One subsystem of output_orthofinder_from_HS (PaulineGHG/aucomana), a genome-scale metabolic model of an organism or community that the file does not name: 5 reactions and 5 genes.

reaction | equation | compartment | EC | gene rule | PMID
phosphoribosylamine--glycine ligase | glycine + 5-phospho-β-D-ribosylamine + ATP → H+ + ADP + phosphate + N1-(5-phospho-β-D-ribosyl)glycinamide | cytosol | - | LF82_1776 | -
phosphoribosylglycinamide formyltransferase 2 | N1-(5-phospho-β-D-ribosyl)glycinamide + formate + ATP → H+ + N2-formyl-N1-(5-phospho-β-D-ribosyl)glycinamide + ADP + phosphate | cytosol | - | LF82_1785 | -
phosphoribosylformylglycinamidine synthase | ATP + L-glutamine + N2-formyl-N1-(5-phospho-β-D-ribosyl)glycinamide + H2O → H+ + L-glutamate + ADP + phosphate + 2-(formamido)-N1-(5-phospho-β-D-ribosyl)acetamidine | cytosol | - | LF82_1781 | -
phosphoribosylformylglycinamidine cyclo-ligase | ATP + 2-(formamido)-N1-(5-phospho-β-D-ribosyl)acetamidine → H+ + ADP + phosphate + 5-amino-1-(5-phospho-β-D-ribosyl)imidazole | cytosol | - | LF82_1782 | -
amidophosphoribosyltransferase | 5-phospho-β-D-ribosylamine + L-glutamate + diphosphate ⇌ 5-phospho-α-D-ribose 1-diphosphate + L-glutamine + H2O | cytosol | - | LF82_1778 | -

Genes: LF82_1782, LF82_1781, LF82_1785, LF82_1776, LF82_1778

Subsystem: 5-aminoimidazole ribonucleotide biosynthesis II